Pathway: Amino sugar and nucleotide sugar metabolism - Staphylococcus aureus subsp. aureus 11819-97 (CA-MRSA)
KEGG pathway suz00520
Organism: Staphylococcus aureus subsp. aureus 11819-97 (CA-MRSA) (Prokaryotes > Bacteria > Bacilli > Staphylococcus)
The steps and any description are KEGG's general ones. This genome's genes are matched to them by orthology.
Class: Metabolism > Glycan biosynthesis and metabolism

## UDP-MurNAc biosynthesis, Fru-6P => UDP-MurNAc (module M00995, complete in this genome)
Step 1: D-Fructose 6-phosphate => D-Glucosamine 6-phosphate. L-Glutamine + D-Fructose 6-phosphate <=> L-Glutamate + D-Glucosamine 6-phosphate (R00768, EC 2.6.1.16). Catalysed by glutamine---fructose-6-phosphate transaminase (isomerizing): glmS (MS7_2170).
Step 2: D-Glucosamine 6-phosphate <=> alpha-D-Glucosamine 1-phosphate. alpha-D-Glucosamine 1-phosphate <=> D-Glucosamine 6-phosphate (R02060, EC 5.4.2.10). Catalysed by phosphoglucosamine mutase: glmM (MS7_2176).
Step 3: alpha-D-Glucosamine 1-phosphate => N-Acetyl-alpha-D-glucosamine 1-phosphate. Acetyl-CoA + alpha-D-Glucosamine 1-phosphate <=> CoA + N-Acetyl-alpha-D-glucosamine 1-phosphate (R05332, EC 2.3.1.157). Catalysed by bifunctional UDP-N-acetylglucosamine pyrophosphorylase / glucosamine-1-phosphate N-acetyltransferase: glmU (MS7_0476).
Step 4: N-Acetyl-alpha-D-glucosamine 1-phosphate => UDP-N-acetyl-alpha-D-glucosamine. UTP + N-Acetyl-alpha-D-glucosamine 1-phosphate <=> Diphosphate + UDP-N-acetyl-alpha-D-glucosamine (R00416, EC 2.7.7.23). Catalysed by bifunctional UDP-N-acetylglucosamine pyrophosphorylase / glucosamine-1-phosphate N-acetyltransferase: glmU.
Step 5: UDP-N-acetyl-alpha-D-glucosamine => UDP-N-acetyl-3-(1-carboxyvinyl)-D-glucosamine. Phosphoenolpyruvate + UDP-N-acetyl-alpha-D-glucosamine <=> UDP-N-acetyl-3-(1-carboxyvinyl)-D-glucosamine + Orthophosphate (R00660, EC 2.5.1.7). Catalysed by UDP-N-acetylglucosamine 1-carboxyvinyltransferase: MS7_2116, MS7_2140.
Step 6: UDP-N-acetyl-3-(1-carboxyvinyl)-D-glucosamine => UDP-N-acetylmuramate. UDP-N-acetylmuramate + NAD+ <=> UDP-N-acetyl-3-(1-carboxyvinyl)-D-glucosamine + NADH + H+ (R03191, EC 1.3.1.98). Catalysed by UDP-N-acetylmuramate dehydrogenase: murB (MS7_0788). Alternatively: UDP-N-acetylmuramate + NADP+ <=> UDP-N-acetyl-3-(1-carboxyvinyl)-D-glucosamine + NADPH + H+ (R03192, EC 1.3.1.98). Catalysed by UDP-N-acetylmuramate dehydrogenase: murB.

## UDP-Glc biosynthesis, Glc => UDP-Glc (module M00549, complete in this genome)
Step 1: alpha-D-Glucose => alpha-D-Glucose 6-phosphate. ATP + alpha-D-Glucose <=> ADP + alpha-D-Glucose 6-phosphate (R01786, EC 2.7.1.2). Catalysed by glucokinase: MS7_1564.
Step 2: alpha-D-Glucose 6-phosphate <=> D-Glucose 1-phosphate. D-Glucose 1-phosphate <=> alpha-D-Glucose 6-phosphate (R00959, EC 5.4.2.2). Catalysed by phosphoglucomutase: pgcA (MS7_2497).
Step 3: D-Glucose 1-phosphate <=> UDP-glucose. UTP + D-Glucose 1-phosphate <=> Diphosphate + UDP-glucose (R00289, EC 2.7.7.9). Catalysed by UTP--glucose-1-phosphate uridylyltransferase: galU (MS7_2503).

## Further reactions
- D-Fructose 6-phosphate <=> D-Mannose 6-phosphate. D-Mannose 6-phosphate <=> D-Fructose 6-phosphate (R00772, EC 5.3.1.8). Catalysed by mannose-6-phosphate isomerase: MS7_2161, MS7_2647.
- UDP-glucose <=> UDP-alpha-D-galactose (R00291, EC 5.1.3.2). Catalysed by UDP-glucose 4-epimerase: MS7_0119.
- D-Glucosamine 6-phosphate => D-Fructose 6-phosphate. D-Glucosamine 6-phosphate + H2O <=> D-Fructose 6-phosphate + Ammonia (R00765, EC 3.5.99.6). Catalysed by glucosamine-6-phosphate deaminase: nagB (MS7_0559).
- UDP-N-acetyl-alpha-D-glucosamine <=> UDP-N-acetyl-D-mannosamine (R00420, EC 5.1.3.14). Catalysed by UDP-N-acetylglucosamine 2-epimerase (non-hydrolysing): MS7_0158, MS7_2127.
- N-Acetyl-D-mannosamine 6-phosphate <=> N-Acetyl-D-glucosamine 6-phosphate. N-Acetyl-D-glucosamine 6-phosphate <=> N-Acetyl-D-mannosamine 6-phosphate (R02087, EC 5.1.3.9). Catalysed by N-acylglucosamine-6-phosphate 2-epimerase: nanE (MS7_0308).
- N-Acetyl-D-glucosamine 6-phosphate => D-Glucosamine 6-phosphate. N-Acetyl-D-glucosamine 6-phosphate + H2O <=> D-Glucosamine 6-phosphate + Acetate (R02059, EC 3.5.1.25). Catalysed by N-acetylglucosamine-6-phosphate deacetylase: nagA (MS7_0752).
- N-Acetyl-D-glucosamine => N-Acetyl-D-glucosamine 6-phosphate. Protein N(pi)-phospho-L-histidine + N-Acetyl-D-glucosamine <=> Protein histidine + N-Acetyl-D-glucosamine 6-phosphate (R05199, EC 2.7.1.193). Catalysed by sugar PTS system EIIA component: crr (MS7_1378); N-acetylglucosamine PTS system EIICBA or EIICB component: nagE (MS7_1732).
- N-Acetylmuramic acid 6-phosphate <=> N-Acetyl-D-glucosamine 6-phosphate. (R)-Lactate + N-Acetyl-D-glucosamine 6-phosphate <=> N-Acetylmuramic acid 6-phosphate + H2O (R08555, EC 4.2.1.126). Catalysed by N-acetylmuramic acid 6-phosphate etherase: murQ (MS7_0184).
- N-Acetylmuramate => N-Acetylmuramic acid 6-phosphate. N-Acetylmuramate + Protein N(pi)-phospho-L-histidine <=> N-Acetylmuramic acid 6-phosphate + Protein histidine (R08559, EC 2.7.1.192). Catalysed by sugar PTS system EIIA component: crr.
- alpha-D-Glucose 6-phosphate <=> beta-D-Fructose 6-phosphate (R02740, EC 5.3.1.9). Catalysed by glucose-6-phosphate isomerase: pgi (MS7_0917).
- alpha-D-Glucose 6-phosphate <=> D-Fructose 6-phosphate (R13199, EC 5.3.1.9). Catalysed by glucose-6-phosphate isomerase: pgi.
- D-Fructose => D-Fructose 6-phosphate. ATP + D-Fructose <=> ADP + D-Fructose 6-phosphate (R00760, EC 2.7.1.4). Catalysed by fructokinase: frk1 (MS7_2051).
- D-Glucose => alpha-D-Glucose 6-phosphate. Protein N(pi)-phospho-L-histidine + D-Glucose <=> Protein histidine + alpha-D-Glucose 6-phosphate (R02738, EC 2.7.1.199). Catalysed by sugar PTS system EIIA component: crr; maltose/glucose PTS system EIICB component: MS7_0229; glucose PTS system EIICBA or EIICB component: ptsG (MS7_0182), glcB (MS7_2543).

## Modules complete in this genome
- UDP-Glc biosynthesis, Glc => UDP-Glc (M00549)
- UDP-GlcNAc biosynthesis, prokaryotes, Fru-6P => UDP-GlcNAc (M00909)
- UDP-MurNAc biosynthesis, Fru-6P => UDP-MurNAc (M00995)
